Organism: Saccharomyces cerevisiae
Category: Metabolite Pathway / Metabolic

## Summary
The biosynthesis of cardiolipin (CL) begins in the endoplasmic reticulum. Glycerone phosphate interacts with an NADPH resulting in the release of NADP and glycerol 3-phosphate. Glycerol 3-phosphate reacts with glycerol-3-phosphate O-acyltransferase resulting in the release of 1-acyl-sn-glycerol 3-phosphate (lysophosphatidic acid or LysoPA). The resulting compound reacts with an acyl-CoA via lysophosphatidate acyltransferase, resulting in the release of a phosphatidic acid (PA or 1,2-diacyl-sn-glycerol 3-phosphate). Phosphatidic acid is transported to the mitochondrial outer membrane. Once in, it gets transported into the mitochondrial inner membrane. The phosphatidic acid reacts with cytidine triphosphate through a phosphatidate cytidyltransferase resulting in the release of a CDP-diacylglycerol (CDP-DG). The resulting compound reacts with a glycerol 3-phosphate through a CDP-diacylglycerol-glycerol-3-phosphate 3-phosphatidyltransferase resulting in the release of cytidine monophosphate and phosphatidylglycerophosphate (PGP). PGP reacts with phosphatidylglycerophosphatase GEP4 resulting in the release of phosphatidylglycerol (PG). PG reacts with a CDP-DG through a cardiolipin synthase resulting in the release of CL and cytidine monophosphate. Cardiolipin remodelling begins with the removal of an acyl chain to form 1-monolysocardiolipin (1-MLCL) via the lipase Cld1p. This is followed by the enzyme Taz1p transferring an acyl chain from a phospholipid (e.g. phosphatidylcholine) to reform cardiolipin.

## Proteins
Glycerol-3-phosphate O-acyltransferase 2 (GPT2, P36148); Glycerol-3-phosphate O-acyltransferase 1 (SCT1, P32784); acyl-CoA:lyso-phospholipid acyltransferase (ALE1, Q08548); Probable 1-acyl-sn-glycerol-3-phosphate acyltransferase (SLC1, P33333); Lipase 4 (TGL4, P36165); Lysophosphatidic acid:oleoyl-CoA acyltransferase 1 (LOA1, Q06508); Lipase 5 (TGL5, Q12043); CDP-diacylglycerol--glycerol-3-phosphate 3-phosphatidyltransferase (PGS1, P25578); Phosphatidate cytidylyltransferase, mitochondrial (TAM41, P53230); Phosphatidylglycerophosphatase GEP4, mitochondrial (GEP4, P38812); Protein UPS1, mitochondrial (UPS1, Q05776); Mitochondrial distribution and morphology protein 34 (MDM34, P53083); Phosphatidate cytidylyltransferase (CDS1, P38221); Mitochondrial distribution and morphology protein 35 (MDM35, O60200); Maintenance of mitochondrial morphology protein 1 (MMM1, P41800); Mitochondrial distribution and morphology protein 10 (MDM10, P18409); Mitochondrial distribution and morphology protein 12 (MDM12, Q92328); Cardiolipin synthase (CMP-forming) (CRD1, Q07560); lipase Cldp1 (CENPK1137D_3078, N1P9W4); transacylase Taz1p (CENPK1137D_1833, N1NWI7)

## Metabolites
(2E)-Hexadecenoyl-CoA; 1-MLCL(0:0/16:0/16:0/16:0); 1-palmitoylglycerol 3-phosphate; 2-MLCL(12:0/14:0/20:1(11Z)/0:0); CDP-DG(12:0/14:0); CDP-DG(20:1(11Z)/22:1(9Z)); CL(12:0/14:0/20:1(11Z)/22:1(9Z)); Coenzyme A; Cytidine monophosphate; Cytidine triphosphate; Glycerol 3-phosphate; Glycerone phosphate; Hydrogen Ion; NADP; NADPH; PA(12:0/14:0); PG(16:0/16:0); PGP(16:0/16:0); Palmityl-CoA; Phosphate; Pyrophosphate; Water

## Steps
1. Hydrogen Ion + Glycerone phosphate + NADPH => NADP + Glycerol 3-phosphate
2. (2E)-Hexadecenoyl-CoA + Glycerol 3-phosphate => Coenzyme A + 1-palmitoylglycerol 3-phosphate; catalysed by Glycerol-3-phosphate O-acyltransferase (GPT2, SCT1)
3. Palmityl-CoA + 1-palmitoylglycerol 3-phosphate => Coenzyme A + PA(12:0/14:0); catalysed by oleoyl-CoA: lysophosphatidate acyltransferase (LOA1, ALE1, TGL4, SLC1, TGL5)
4. Transport: PA(12:0/14:0) [Mitochondrial Outer Membrane] => PA(12:0/14:0) [Inner Membrane]; transporter: Ups1/Mdm35p heterodimer (UPS1, MDM35)
5. Transport: PA(12:0/14:0) [Endoplasmic Reticulum] => PA(12:0/14:0) [Mitochondrial Outer Membrane]; transporter: ERMES COMPLEX (MMM1, MDM12, MDM10, MDM34)
6. Cytidine triphosphate + Hydrogen Ion + PA(12:0/14:0) => CDP-DG(12:0/14:0) + Pyrophosphate; catalysed by Phosphatidate cytidylyltransferase (CDS1, TAM41); EC 2.7.7.41
7. CDP-DG(12:0/14:0) + Glycerol 3-phosphate => Cytidine monophosphate + PGP(16:0/16:0) + Hydrogen Ion; catalysed by CDP-diacylglycerol--glycerol-3-phosphate 3-phosphatidyltransferase (PGS1); EC 2.7.8.5
8. Water + PGP(16:0/16:0) => PG(16:0/16:0) + Phosphate; catalysed by Phosphatidylglycerophosphatase GEP4, mitochondrial (GEP4); EC 3.1.3.27
9. PG(16:0/16:0) + CDP-DG(20:1(11Z)/22:1(9Z)) => Cytidine monophosphate + Hydrogen Ion + CL(12:0/14:0/20:1(11Z)/22:1(9Z)); catalysed by Cardiolipin synthase (CMP-forming) (CRD1); EC 2.7.8.41
10. CL(12:0/14:0/20:1(11Z)/22:1(9Z)) => CL(12:0/14:0/20:1(11Z)/22:1(9Z)) (the change is not specified)
11. CL(12:0/14:0/20:1(11Z)/22:1(9Z)) => 1-MLCL(0:0/16:0/16:0/16:0); catalysed by lipase Cldp1 (CENPK1137D_3078)
12. 1-MLCL(0:0/16:0/16:0/16:0) => 2-MLCL(12:0/14:0/20:1(11Z)/0:0)
13. 2-MLCL(12:0/14:0/20:1(11Z)/0:0) => 2-MLCL(12:0/14:0/20:1(11Z)/0:0) (the change is not specified)
14. 2-MLCL(12:0/14:0/20:1(11Z)/0:0) => CL(12:0/14:0/20:1(11Z)/22:1(9Z)); catalysed by transacylase Taz1p (CENPK1137D_1833)

## References
PMID 8196651, PMID 7961476, PMID 15210723, PMID 7476212, PMID 8789261, PMID 9169874, PMID 11544256, PMID 8196765, PMID 24374639, PMID 7608137, PMID 1332308, PMID 8972579, PMID 8203164

Pathway: Cardiolipin Biosynthesis CL(12:0/14:0/20:1(11Z)/22:1(9Z)) (SMP0005522, PW006320)